One subsystem of SGB_006 (petemeng/metagenomics-best-practices), a genome-scale metabolic model of an organism or community that the file does not name: 3 reactions and 1 gene.

reaction | equation | compartment | EC | gene rule | PMID
Phosphatidylcholine phosphatidohydrolase | H2O + Lecithin <=> Choline + 1,2-diacyl-sn-glycerol 3-phosphate | cytosol | 3.1.4.4 | SGB_006__k141_14835_3 | -
Phosphatidylethanolamine phosphatidohydrolase | H2O + H+ + Phosphatidylethanolamine => 1,2-diacyl-sn-glycerol 3-phosphate + Aminoethanol | cytosol | 3.1.4.4 | SGB_006__k141_14835_3 | -
rxn07262 | H2O + H+ + Plasmenylethanolamine => Aminoethanol + 2-Acyl-1-(1-alkenyl)-sn-glycero-3-phosphate | cytosol | 3.1.4.4 | SGB_006__k141_14835_3 | -

Subsystem: phospholipases